Cardiolipin Biosynthesis CL(a-13:0/i-13:0/i-13:0/23:0) (PW387095)

Organism: Homo sapiens
Category: Metabolic

Summary
Cardiolipin (CL) is an important component of the inner mitochondrial membrane where it constitutes about 20% of the total lipid composition. It is essential for the optimal function of numerous enzymes that are involved in mitochondrial energy metabolism (Wikipedia). Cardiolipin biosynthesis occurs mainly in the mitochondria, but there also exists an alternative synthesis route for CDP-diacylglycerol that takes place in the endoplasmic reticulum. This second route may supplement this pathway. All membrane-localized enzymes are coloured dark green in the image. First, dihydroxyacetone phosphate (or glycerone phosphate) from glycolysis is used by the cytosolic enzyme glycerol-3-phosphate dehydrogenase [NAD(+)] to synthesize sn-glycerol 3-phosphate. Second, the mitochondrial outer membrane enzyme glycerol-3-phosphate acyltransferase esterifies an acyl-group to the sn-1 position of sn-glycerol 3-phosphate to form 1-acyl-sn-glycerol 3-phosphate (lysophosphatidic acid or LPA). Third, the enzyme 1-acyl-sn-glycerol-3-phosphate acyltransferase converts LPA into phosphatidic acid (PA or 1,2-diacyl-sn-glycerol 3-phosphate) by esterifying an acyl-group to the sn-2 position of the glycerol backbone. PA is then transferred to the inner mitochondrial membrane to continue cardiolipin synthesis. Fourth, magnesium-dependent phosphatidate cytidylyltransferase catalyzes the conversion of PA into CDP-diacylglycerol. Fifth, CDP-diacylglycerol--glycerol-3-phosphate 3-phosphatidyltransferase synthesizes phosphatidylglycerophosphate (PGP). Sixth, phosphatidylglycerophosphatase and protein-tyrosine phosphatase dephosphorylates PGP to form phosphatidylglycerol (PG). Last, cardiolipin synthase catalyzes the synthesis of cardiolipin by transferring a phosphatidyl group from a second CDP-diacylglycerol to PG. It requires a divalent metal cation cofactor.

Reactions among these elements
1. Dihydroxyacetone phosphate + NADH => Glycerol 3-phosphate + NAD; enzyme: Glycerol-3-phosphate dehydrogenase [NAD(+)], cytoplasmic (GPD1)
2. Anteisotridecanoyl-CoA + Glycerol 3-phosphate => Coenzyme A + LysoPA(a-13:0/0:0); enzyme: Glycerol-3-phosphate acyltransferase (GPAM)
3. LysoPA(a-13:0/0:0) + Isotridecanoyl-CoA => PA(a-13:0/i-13:0) + Coenzyme A; enzyme: 1-Acyl-sn-glycerol-3-phosphate acyltransferase epsilon (AGPAT5)
4. Cytidine triphosphate + PA(a-13:0/i-13:0) => Pyrophosphate + CDP-DG(a-13:0/i-13:0); enzyme: Phosphatidate cytidylyltransferase 2 (CDS2)
5. CDP-DG(a-13:0/i-13:0) + Glycerol 3-phosphate => PGP(a-13:0/i-13:0) + Cytidine monophosphate; enzyme: CDP-diacylglycerol--glycerol-3-phosphate 3-phosphatidyltransferase, mitochondrial (PGS1)

Proteins
Glycerol-3-phosphate dehydrogenase [NAD(+)], cytoplasmic (GPD1, P21695); 1-Acyl-sn-glycerol-3-phosphate acyltransferase epsilon (AGPAT5, Q9NUQ2); Phosphatidate cytidylyltransferase 2 (CDS2, O95674); CDP-diacylglycerol--glycerol-3-phosphate 3-phosphatidyltransferase, mitochondrial (PGS1, Q32NB8); Phosphatidylglycerophosphatase and protein-tyrosine phosphatase 1 (PTPMT1, Q8WUK0); Cardiolipin synthase (CRLS1, Q9UJA2); Glycerol-3-phosphate acyltransferase

Genes in the diagram
GPAM

Metabolites
Anteisotridecanoyl-CoA; CDP-DG(a-13:0/i-13:0); Coenzyme A; Cytidine monophosphate; Cytidine triphosphate; Dihydroxyacetone phosphate; Glycerol 3-phosphate; Hydrogen Ion; Isotridecanoyl-CoA; LysoPA(a-13:0/0:0); NAD; NADH; PA(a-13:0/i-13:0); PG(16:0/16:0); PGP(a-13:0/i-13:0); Phosphate; Pyrophosphate; Water

References
PMID 16678169, PMID 21173190, PMID 22409430, PMID 16460752